AGORA2 Bacillus cereus BAG2X1 1: Tryptophan metabolism
Organism: Bacillus cereus BAG2X1 1
18 reactions and 41 genes.

1. Acetyl Coenzyme A C-Acetyltransferase, EC 2.3.1.9
   2 Acetyl-CoA ⇌ Acetoacetyl-CoA + CoA  (cytosol)
   Genes: ICU_RS00785 or (ICU_RS06910 or ICU_RS08770 or ICU_RS02290) or (WP_001077963.1 or WP_000552065.1 or ICU_RS06910 or WP_000047975.1 or ICU_RS08770 or ICU_RS02290 or WP_001206334.1)

2. anthranilate synthase, EC 4.1.3.27
   chorismate + L-glutamine → anthranilate + L-glutamate + H+ + Pyruvate  (cytosol)
   Genes: 1053179.3.3658_2.peg or 1053179.3.3659_1.peg

3. anthranilate phosphoribosyltransferase, EC 2.4.2.18
   anthranilate + 5-Phospho-alpha-D-ribose 1-diphosphate → Diphosphate + N-(5-Phospho-D-ribosyl)anthranilate  (cytosol)
   Genes: 1053179.3.3657_5.peg

4. phosphoribosylanthranilate isomerase, EC 5.3.1.24
   N-(5-Phospho-D-ribosyl)anthranilate ⇌ 1-(2-Carboxyphenylamino)-1-deoxy-D-ribulose 5-phosphate  (cytosol)
   Genes: 1053179.3.3655_6.peg

5. indole-3-glycerol-phosphate synthase, EC 4.1.1.48
   1-(2-Carboxyphenylamino)-1-deoxy-D-ribulose 5-phosphate + H+ → C-(3-Indolyl)-glycerol 3-phosphate + CO2 + H2O  (cytosol)
   Genes: 1053179.3.3656_9.peg

6. tryptophan synthase (indoleglycerol phosphate), EC 4.2.1.20
   C-(3-Indolyl)-glycerol 3-phosphate + L-serine → Glyceraldehyde 3-phosphate + H2O + L-tryptophan  (cytosol)
   Genes: 1053179.3.3653_10.peg or 1053179.3.3654_11.peg

7. (1S,2R)-1-C-(indol-3-yl)glycerol 3-phosphate, EC 4.2.1.20
   C-(3-Indolyl)-glycerol 3-phosphate ⇌ Glyceraldehyde 3-phosphate + Indole  (cytosol)
   Genes: (ICU_RS18025 and ICU_RS18030) or ICU_RS04760

8. tryptophan synthase (indole), EC 4.2.1.122, 4.2.1.20
   Indole + L-serine → H2O + L-tryptophan  (cytosol)
   Genes: (ICU_RS18030 and ICU_RS18025) or ICU_RS04760

9. Tryptophan 2-monooxygenase, EC 1.13.12.3
   O2 + L-tryptophan → CO2 + H2O + Indole-3-acetamide  (cytosol)
   Genes: ICU_RS15165 or ICU_RS14630

10. L-Tryptophan:Oxygen 2, 3-Oxidoreductase (Decyclizing), EC 1.13.11.11, 1.13.11.52
   O2 + L-tryptophan → N-formyl-L-kynurenine  (cytosol)
   Genes: (ICU_RS12145 or WP_000661960.1) or (WP_000661960.1 or ICU_RS12145)

11. N-Formyl-L-Kynurenine Amidohydrolase, EC 3.5.1.9
   N-formyl-L-kynurenine + H2O → L-kynurenine + Formate + H+  (cytosol)
   Genes: ICU_RS12140

12. anthranilate synthase 2, EC 4.1.3.27
   chorismate + Ammonium → anthranilate + H2O + H+ + Pyruvate  (cytosol)
   Genes: (ICU_RS18055 and ICU_RS18050) or (ICU_RS13590 or WP_000312641.1)

13. 5-(2-Formylethyl)-4,6-dihydroxypicolinate: NADP+ Oxidoreductase
   5-(beta-Formylethyl)-4,6-dihydroxypicolinate + H2O + NADP+ ⇌ 5-(beta-Carboxyethyl)-4,6-dihydroxypicolinate + 2 H+ + NADPH  (cytosol)
   Genes: ICU_RS08035 or ICU_RS13125 or WP_001290633.1 or WP_000414852.1

14. 5-(2-Formylethyl)-4,6-dihydroxypicolinate: NAD+ Oxidoreductase
   5-(beta-Formylethyl)-4,6-dihydroxypicolinate + H2O + NAD+ ⇌ 5-(beta-Carboxyethyl)-4,6-dihydroxypicolinate + 2 H+ + NADH  (cytosol)
   Genes: ICU_RS13125 or ICU_RS08035 or WP_000414852.1 or WP_001290633.1

15. 3-Hydroxy-L-glutamate 1-carboxy-lyase
   3-Hydroxy-L-glutamate + H+ ⇌ 4-Amino-3-hydroxybutanoate + CO2  (cytosol)
   Genes: ICU_RS18920 or WP_000747524.1

16. 3-Hydroxy-L-Kynurenine Hydrolase, EC 3.7.1.3
   H2O + 3-hydroxy-L-kynurenine → 3-hydroxyanthranilate + L-alanine  (cytosol)
   Genes: ICU_RS12135 or WP_000276273.1

17. Catalase, EC 1.11.1.6
   2 3-hydroxyanthranilate + 4 O2 → Cinnavalininate + 2 Hydrogen peroxide + 4 H+ + 2 superoxide  (cytosol)
   Genes: ICU_RS18415 or WP_001069190.1 or ICU_RS24930 or ICU_RS10955 or WP_001003071.1

18. Picolinic Acid Decarboxylase, EC 4.1.1.45
   cis,cis-2-amino-3-(3-oxoprop-1-enyl)but-2-enedioate + H+ → 2-aminomuconate 6-semialdehyde(1-) + CO2  (cytosol)
   Genes: WP_000108817.1

Genes: ICU_RS00785, ICU_RS06910, ICU_RS08770, ICU_RS02290, WP_001077963.1, WP_000552065.1, WP_000047975.1, WP_001206334.1, 1053179.3.3657_5.peg, 1053179.3.3658_2.peg, 1053179.3.3659_1.peg, ICU_RS18055, ICU_RS18050, ICU_RS13590, WP_000312641.1, ICU_RS08035, ICU_RS13125, WP_001290633.1, WP_000414852.1, ICU_RS12140, ICU_RS18920, WP_000747524.1, ICU_RS12135, WP_000276273.1, ICU_RS18415, WP_001069190.1, ICU_RS24930, ICU_RS10955, WP_001003071.1, 1053179.3.3656_9.peg, ICU_RS15165, ICU_RS14630, WP_000108817.1, 1053179.3.3655_6.peg, ICU_RS12145, WP_000661960.1, 1053179.3.3653_10.peg, 1053179.3.3654_11.peg, ICU_RS18030, ICU_RS18025, ICU_RS04760